AGORA 1.03 Burkholderia cepacia GG4: Fatty acid synthesis (part 1 of 2)
Organism: Burkholderia cepacia GG4
142 reactions and 71 genes.

1. 3-hydroxyacyl-[acyl-carrier-protein] dehydratase (n-C12:1) (3HAD121), EC 4.2.1.61
   (R)-3-hydroxy-cis-dodec-5-enoyl-[acyl-carrier protein] → Water + trans-3-cis-5-dodecenoyl-[acyl-carrier protein]  (cytosol)

2. enoyl-[acyl-carrier-protein] reductase (NADH) (n-C12:1) (EAR121x), EC 1.3.1.9
   proton + Nicotinamide adenine dinucleotide - reduced + trans-3-cis-5-dodecenoyl-[acyl-carrier protein] → cis-dodec-5-enoyl-[acyl-carrier protein] (n-C12:1) + Nicotinamide adenine dinucleotide  (cytosol)

3. 3-oxoacyl-[acyl-carrier-protein] synthase (n-C14:1) (3OAS141), EC 2.3.1.41
   cis-dodec-5-enoyl-[acyl-carrier protein] (n-C12:1) + proton + Malonyl-[acyl-carrier protein] → 3-oxo-cis-myristol-7-eoyl-[acyl-carrier protein] + acyl carrier protein + carbon dioxide  (cytosol)

4. acyl-[acyl-carrier-protein] synthetase  (n-C18:0) (AACPS6), EC 6.2.1.20
   acyl carrier protein + ATP + octadecanoate (n-C18:0) → AMP + Octadecanoyl-ACP (n-C18:0ACP) + Diphosphate  (cytosol)

5. acyl-[acyl-carrier-protein] synthetase  (n-C12:0) (AACPS7), EC 6.2.1.
   acyl carrier protein + ATP + laurate → AMP + Dodecanoyl-ACP (n-C12:0ACP) + Diphosphate  (cytosol)

6. 3-oxoacyl-[acyl-carrier-protein] synthase (n-C14:0) (3OAS140), EC 2.3.1.86
   Dodecanoyl-ACP (n-C12:0ACP) + proton + Malonyl-[acyl-carrier protein] → 3-Oxotetradecanoyl-[acyl-carrier protein] + acyl carrier protein + carbon dioxide  (cytosol)
   Genes: g.23290.CDS.2569 and g.23290.CDS.2154

7. 3-oxoacyl-[acyl-carrier-protein] reductase (n-C14:0) (3OAR140), EC 1.1.1.100, 2.3.1.-, 2.3.1.85
   3-Oxotetradecanoyl-[acyl-carrier protein] + proton + Nicotinamide adenine dinucleotide phosphate - reduced ⇌ (R)-3-Hydroxytetradecanoyl-[acyl-carrier protein] + Nicotinamide adenine dinucleotide phosphate  (cytosol)
   Genes: g.23290.CDS.4031 or g.23290.CDS.5750 or g.23290.CDS.4853 or g.23290.CDS.5110 or g.23290.CDS.6026 or g.23290.CDS.3278 or g.23290.CDS.4599 or g.23290.CDS.4204 or g.23290.CDS.3712 or g.23290.CDS.6090 or g.23290.CDS.4488 or g.23290.CDS.4887 or g.23290.CDS.1329 or g.23290.CDS.5541 or g.23290.CDS.1107 or g.23290.CDS.2395 or g.23290.CDS.271 or g.23290.CDS.3523 or g.23290.CDS.2933 or g.23290.CDS.4001 or g.23290.CDS.5013 or g.23290.CDS.1153 or g.23290.CDS.5092 or g.23290.CDS.4351 or g.23290.CDS.3587 or g.23290.CDS.4487 or g.23290.CDS.4399 or g.23290.CDS.4891 or g.23290.CDS.6091 or g.23290.CDS.3235

8. 3-hydroxyacyl-[acyl-carrier-protein] dehydratase (n-C14:0) (3HAD140), EC 2.3.1.-, 2.3.1.85, 2.3.1.86
   (R)-3-Hydroxytetradecanoyl-[acyl-carrier protein] → Water + trans-Tetradec-2-enoyl-[acyl-carrier protein]  (cytosol)

9. enoyl-[acyl-carrier-protein] reductase (NADH) (n-C14:0) (EAR140x), EC 2.3.1.-
   proton + Nicotinamide adenine dinucleotide - reduced + trans-Tetradec-2-enoyl-[acyl-carrier protein] → Myristoyl-ACP (n-C14:0ACP) + Nicotinamide adenine dinucleotide  (cytosol)

10. 3-oxoacyl-[acyl-carrier-protein] synthase (n-C16:0) (3OAS160), EC 2.3.1.86
   proton + Malonyl-[acyl-carrier protein] + Myristoyl-ACP (n-C14:0ACP) → 3-Oxohexadecanoyl-[acyl-carrier protein] + acyl carrier protein + carbon dioxide  (cytosol)
   Genes: g.23290.CDS.2154 and g.23290.CDS.2569

11. 3-oxoacyl-[acyl-carrier-protein] reductase (n-C16:0) (3OAR160), EC 1.1.1.100, 2.3.1.-, 2.3.1.85
   3-Oxohexadecanoyl-[acyl-carrier protein] + proton + Nicotinamide adenine dinucleotide phosphate - reduced ⇌ R-3-hydroxypalmitoyl-[acyl-carrier protein] + Nicotinamide adenine dinucleotide phosphate  (cytosol)
   Genes: g.23290.CDS.6026 or g.23290.CDS.4853 or g.23290.CDS.5110 or g.23290.CDS.5750 or g.23290.CDS.4031 or g.23290.CDS.4599 or g.23290.CDS.4204 or g.23290.CDS.3278 or g.23290.CDS.3712 or g.23290.CDS.4488 or g.23290.CDS.6090 or g.23290.CDS.5541 or g.23290.CDS.1329 or g.23290.CDS.4887 or g.23290.CDS.4001 or g.23290.CDS.3523 or g.23290.CDS.2933 or g.23290.CDS.271 or g.23290.CDS.2395 or g.23290.CDS.1107 or g.23290.CDS.4351 or g.23290.CDS.5092 or g.23290.CDS.1153 or g.23290.CDS.5013 or g.23290.CDS.6091 or g.23290.CDS.3235 or g.23290.CDS.4399 or g.23290.CDS.4891 or g.23290.CDS.3587 or g.23290.CDS.4487

12. 3-hydroxyacyl-[acyl-carrier-protein] dehydratase (n-C16:0) (3HAD160), EC 2.3.1.-, 2.3.1.85, 2.3.1.86
   R-3-hydroxypalmitoyl-[acyl-carrier protein] → Water + trans-Hexadec-2-enoyl-[acyl-carrier protein]  (cytosol)

13. enoyl-[acyl-carrier-protein] reductase (NADH) (n-C16:0) (EAR160x), EC 1.3.1.9
   proton + Nicotinamide adenine dinucleotide - reduced + trans-Hexadec-2-enoyl-[acyl-carrier protein] → Nicotinamide adenine dinucleotide + Palmitoyl-ACP (n-C16:0ACP)  (cytosol)

14. 3-oxoacyl-[acyl-carrier-protein] synthase (n-C18:0) (3OAS180), EC 2.3.1.41
   proton + Malonyl-[acyl-carrier protein] + Palmitoyl-ACP (n-C16:0ACP) → 3-Oxooctadecanoyl-[acyl-carrier protein] + acyl carrier protein + carbon dioxide  (cytosol)
   Genes: g.23290.CDS.2154 and g.23290.CDS.2569

15. 3-oxoacyl-[acyl-carrier-protein] reductase (n-C18:0) (3OAR180), EC 1.1.1.100
   3-Oxooctadecanoyl-[acyl-carrier protein] + proton + Nicotinamide adenine dinucleotide phosphate - reduced ⇌ (R)-3-Hydroxyoctadecanoyl-[acyl-carrier protein] + Nicotinamide adenine dinucleotide phosphate  (cytosol)
   Genes: g.23290.CDS.3712 or g.23290.CDS.4488 or g.23290.CDS.6090 or g.23290.CDS.5750 or g.23290.CDS.4853 or g.23290.CDS.5110 or g.23290.CDS.6026 or g.23290.CDS.4031 or g.23290.CDS.3278 or g.23290.CDS.4599 or g.23290.CDS.4204 or g.23290.CDS.5092 or g.23290.CDS.1153 or g.23290.CDS.4351 or g.23290.CDS.5013 or g.23290.CDS.4399 or g.23290.CDS.4891 or g.23290.CDS.3235 or g.23290.CDS.6091 or g.23290.CDS.4487 or g.23290.CDS.3587 or g.23290.CDS.1329 or g.23290.CDS.5541 or g.23290.CDS.4887 or g.23290.CDS.4001 or g.23290.CDS.2395 or g.23290.CDS.1107 or g.23290.CDS.3523 or g.23290.CDS.2933 or g.23290.CDS.271

16. 3-hydroxyacyl-[acyl-carrier-protein] dehydratase (n-C18:0) (3HAD180), EC 2.3.1.-, 4.2.1.-, 4.2.1.61
   (R)-3-Hydroxyoctadecanoyl-[acyl-carrier protein] → Water + trans-octadec-2-enoyl-[acyl-carrier protein]  (cytosol)

17. enoyl-[acyl-carrier-protein] reductase (NADH) (n-C18:0) (EAR180x), EC 1.3.1.9
   proton + Nicotinamide adenine dinucleotide - reduced + trans-octadec-2-enoyl-[acyl-carrier protein] → Nicotinamide adenine dinucleotide + Octadecanoyl-ACP (n-C18:0ACP)  (cytosol)

18. 3-hydroxy-palmetoyl-ACP synthesis (KAS_HP)
   2 proton + Malonyl-[acyl-carrier protein] + Myristoyl-ACP (n-C14:0ACP) + Nicotinamide adenine dinucleotide phosphate - reduced → R-3-hydroxypalmitoyl-[acyl-carrier protein] + acyl carrier protein + carbon dioxide + Nicotinamide adenine dinucleotide phosphate  (cytosol)

19. 3-hydroxyacyl-[acyl-carrier-protein] dehydratase (n-C14:1) (3HAD141), EC 4.2.1.61
   (R)-3-hydroxy-cis-myristol-7-eoyl-[acyl-carrier protein] → Water + trans-3-cis-7-myristoleoyl-[acyl-carrier protein]  (cytosol)

20. enoyl-[acyl-carrier-protein] reductase (NADH) (n-C14:1) (EAR141x), EC 1.3.1.9
   proton + Nicotinamide adenine dinucleotide - reduced + trans-3-cis-7-myristoleoyl-[acyl-carrier protein] → Nicotinamide adenine dinucleotide + cis-tetradec-7-enoyl-[acyl-carrier protein] (n-C14:1)  (cytosol)

21. 3-oxoacyl-[acyl-carrier-protein] synthase (n-C16:1) (3OAS161), EC 2.3.1.41
   proton + Malonyl-[acyl-carrier protein] + cis-tetradec-7-enoyl-[acyl-carrier protein] (n-C14:1) → 3-oxo-cis-palm-9-eoyl-[acyl-carrier protein] + acyl carrier protein + carbon dioxide  (cytosol)

22. 3-hydroxyacyl-[acyl-carrier-protein] dehydratase (n-C16:1) (3HAD161), EC 4.2.1.61
   (R)-3-hydroxy-cis-palm-9-eoyl-[acyl-carrier protein] → Water + trans-3-cis-9-palmitoleoyl-[acyl-carrier protein]  (cytosol)

23. enoyl-[acyl-carrier-protein] reductase (NADH) (n-C16:1) (EAR161x), EC 1.3.1.9
   proton + Nicotinamide adenine dinucleotide - reduced + trans-3-cis-9-palmitoleoyl-[acyl-carrier protein] → cis-hexadec-9-enoyl-[acyl-carrier protein] (n-C16:1) + Nicotinamide adenine dinucleotide  (cytosol)

24. 3-oxoacyl-[acyl-carrier-protein] synthase (n-C18:1) (3OAS181), EC 2.3.1.179
   proton + cis-hexadec-9-enoyl-[acyl-carrier protein] (n-C16:1) + Malonyl-[acyl-carrier protein] → 3-oxo-cis-vacc-11-enoyl-[acyl-carrier protein] + acyl carrier protein + carbon dioxide  (cytosol)

25. 3-hydroxyacyl-[acyl-carrier-protein] dehydratase (n-C18:1) (3HAD181), EC 4.2.1.61
   (R)-3-hydroxy-cis-vacc-11-enoyl-[acyl-carrier protein] → Water + trans-3-cis-11-vacceoyl-[acyl-carrier protein]  (cytosol)

26. enoyl-[acyl-carrier-protein] reductase (NADH) (n-C18:1) (EAR181x), EC 1.3.1.9
   proton + Nicotinamide adenine dinucleotide - reduced + trans-3-cis-11-vacceoyl-[acyl-carrier protein] → Nicotinamide adenine dinucleotide + cis-octadec-11-enoyl-[acyl-carrier protein] (n-C18:1)  (cytosol)

27. 10-methyl-undecanoyl-ACPmalonyl-[acyl-carrier-protein] C-acyltransferase (decarboxylating) (3OAS10M11)
   10-methyl-undecanoyl-ACP + proton + Malonyl-[acyl-carrier protein] → 12-methyl-3-oxo-tridecanoyl-ACP + acyl carrier protein + carbon dioxide  (cytosol)
   Genes: g.23290.CDS.2154 and g.23290.CDS.2569

28. 12-methyl-3-oxo-tridecanoyl-ACPNADP+ oxidoreductase (3OAR12M13)
   12-methyl-3-oxo-tridecanoyl-ACP + proton + Nicotinamide adenine dinucleotide phosphate - reduced ⇌ 12-methyl-3-hydroxy-tridecanoyl-ACP + Nicotinamide adenine dinucleotide phosphate  (cytosol)
   Genes: g.23290.CDS.5013 or g.23290.CDS.1153 or g.23290.CDS.5092 or g.23290.CDS.4351 or g.23290.CDS.4487 or g.23290.CDS.3587 or g.23290.CDS.4891 or g.23290.CDS.4399 or g.23290.CDS.6091 or g.23290.CDS.3235 or g.23290.CDS.4887 or g.23290.CDS.1329 or g.23290.CDS.5541 or g.23290.CDS.1107 or g.23290.CDS.2395 or g.23290.CDS.2933 or g.23290.CDS.3523 or g.23290.CDS.271 or g.23290.CDS.4001 or g.23290.CDS.3712 or g.23290.CDS.6090 or g.23290.CDS.4488 or g.23290.CDS.4031 or g.23290.CDS.5750 or g.23290.CDS.4853 or g.23290.CDS.5110 or g.23290.CDS.6026 or g.23290.CDS.3278 or g.23290.CDS.4599 or g.23290.CDS.4204

29. 3-oxoacyl-[acyl-carrier-protein] synthase (n-C12:1) (3OAS121), EC 2.3.1.41
   cis-dec-3-enoyl-[acyl-carrier protein] (n-C10:1) + proton + Malonyl-[acyl-carrier protein] → 3-oxo-cis-dodec-5-enoyl-[acyl-carrier protein] + acyl carrier protein + carbon dioxide  (cytosol)

30. 12-methyl-tridecanoyl-ACPmalonyl-[acyl-carrier-protein] C-acyltransferase (decarboxylating) (3OAS12M13)
   12-methyl-tridecanoyl-ACP + proton + Malonyl-[acyl-carrier protein] → 14-methyl-3-oxo-pentadecanoyl-ACP + acyl carrier protein + carbon dioxide  (cytosol)
   Genes: g.23290.CDS.2569 and g.23290.CDS.2154

31. 14-methyl-3-oxo-pentadecanoyl-ACPNADP+ oxidoreductase (3OAR14M15)
   14-methyl-3-oxo-pentadecanoyl-ACP + proton + Nicotinamide adenine dinucleotide phosphate - reduced ⇌ 14-methyl-3-hydroxy-pentadecanoyl-ACP + Nicotinamide adenine dinucleotide phosphate  (cytosol)
   Genes: g.23290.CDS.4488 or g.23290.CDS.6090 or g.23290.CDS.3712 or g.23290.CDS.3278 or g.23290.CDS.4599 or g.23290.CDS.4204 or g.23290.CDS.4853 or g.23290.CDS.5110 or g.23290.CDS.5750 or g.23290.CDS.6026 or g.23290.CDS.4031 or g.23290.CDS.4891 or g.23290.CDS.4399 or g.23290.CDS.3235 or g.23290.CDS.6091 or g.23290.CDS.4487 or g.23290.CDS.3587 or g.23290.CDS.1153 or g.23290.CDS.5092 or g.23290.CDS.4351 or g.23290.CDS.5013 or g.23290.CDS.4001 or g.23290.CDS.2395 or g.23290.CDS.1107 or g.23290.CDS.3523 or g.23290.CDS.271 or g.23290.CDS.2933 or g.23290.CDS.1329 or g.23290.CDS.5541 or g.23290.CDS.4887

32. 2-methylpropionyl-ACPmalonyl-[acyl-carrier-protein] C-acyltransferase (decarboxylating) (3OAS2M3)
   2-methylpropionyl-ACP,isobutyryl-ACP + proton + Malonyl-[acyl-carrier protein] → 4-methyl-3-oxo-pentanoyl-ACP + acyl carrier protein + carbon dioxide  (cytosol)
   Genes: g.23290.CDS.2569 and g.23290.CDS.2154

33. 4-methyl-3-oxo-pentanoyl-ACPNADP+ oxidoreductase (3OAR4M5)
   4-methyl-3-oxo-pentanoyl-ACP + proton + Nicotinamide adenine dinucleotide phosphate - reduced ⇌ 4-methyl-3-hydroxy-pentanoyl-ACP + Nicotinamide adenine dinucleotide phosphate  (cytosol)
   Genes: g.23290.CDS.4001 or g.23290.CDS.1107 or g.23290.CDS.2395 or g.23290.CDS.3523 or g.23290.CDS.2933 or g.23290.CDS.271 or g.23290.CDS.1329 or g.23290.CDS.5541 or g.23290.CDS.4887 or g.23290.CDS.4399 or g.23290.CDS.4891 or g.23290.CDS.3235 or g.23290.CDS.6091 or g.23290.CDS.4487 or g.23290.CDS.3587 or g.23290.CDS.5092 or g.23290.CDS.1153 or g.23290.CDS.4351 or g.23290.CDS.5013 or g.23290.CDS.3278 or g.23290.CDS.4599 or g.23290.CDS.4204 or g.23290.CDS.5110 or g.23290.CDS.4853 or g.23290.CDS.5750 or g.23290.CDS.6026 or g.23290.CDS.4031 or g.23290.CDS.4488 or g.23290.CDS.6090 or g.23290.CDS.3712

34. 3-methylbutanoyl-ACPmalonyl-[acyl-carrier-protein] C-acyltransferase (decarboxylating) (3OAS3M4)
   3-methylbutanoyl-ACP,isovaleryl-ACP + proton + Malonyl-[acyl-carrier protein] → 5-methyl-3-oxo-hexanoyl-ACP + acyl carrier protein + carbon dioxide  (cytosol)
   Genes: g.23290.CDS.2154 and g.23290.CDS.2569

35. 5-methyl-3-oxo-hexanoyl-ACPNADP+ oxidoreductase (3OAR5M6)
   5-methyl-3-oxo-hexanoyl-ACP + proton + Nicotinamide adenine dinucleotide phosphate - reduced ⇌ 5-methyl-3-hydroxy-hexanoyl-ACP + Nicotinamide adenine dinucleotide phosphate  (cytosol)
   Genes: g.23290.CDS.5092 or g.23290.CDS.1153 or g.23290.CDS.4351 or g.23290.CDS.5013 or g.23290.CDS.4891 or g.23290.CDS.4399 or g.23290.CDS.3235 or g.23290.CDS.6091 or g.23290.CDS.3587 or g.23290.CDS.4487 or g.23290.CDS.1329 or g.23290.CDS.5541 or g.23290.CDS.4887 or g.23290.CDS.4001 or g.23290.CDS.2395 or g.23290.CDS.1107 or g.23290.CDS.2933 or g.23290.CDS.3523 or g.23290.CDS.271 or g.23290.CDS.3712 or g.23290.CDS.4488 or g.23290.CDS.6090 or g.23290.CDS.5110 or g.23290.CDS.4853 or g.23290.CDS.5750 or g.23290.CDS.6026 or g.23290.CDS.4031 or g.23290.CDS.3278 or g.23290.CDS.4599 or g.23290.CDS.4204

36. 5-methyl-3-hydroxy-hexanoyl-ACP hydro-lyase (3HAD5M6)
   5-methyl-3-hydroxy-hexanoyl-ACP → 5-methyl-trans-hex-2-enoyl-ACP + Water  (cytosol)
   Genes: unknown gene

37. 5mthex2eACP[c][e]:nad[c]P+ oxidoreductase (A-specific) (EAR5M6)
   5-methyl-trans-hex-2-enoyl-ACP + proton + Nicotinamide adenine dinucleotide phosphate - reduced → 5-methyl-hexanoyl-ACP + Nicotinamide adenine dinucleotide phosphate  (cytosol)
   Genes: unknown gene

38. 5-methyl-hexanoyl-ACPmalonyl-[acyl-carrier-protein] C-acyltransferase (decarboxylating) (3OAS5M6)
   5-methyl-hexanoyl-ACP + proton + Malonyl-[acyl-carrier protein] → 7-methyl-3-oxo-octanoyl-ACP + acyl carrier protein + carbon dioxide  (cytosol)
   Genes: g.23290.CDS.2569 and g.23290.CDS.2154

39. 7-methyl-3-oxo-octanoyl-ACPNADP+ oxidoreductase (3OAR7M8)
   7-methyl-3-oxo-octanoyl-ACP + proton + Nicotinamide adenine dinucleotide phosphate - reduced ⇌ 7-methyl-3-hydroxy-octanoyl-ACP + Nicotinamide adenine dinucleotide phosphate  (cytosol)
   Genes: g.23290.CDS.3712 or g.23290.CDS.4488 or g.23290.CDS.6090 or g.23290.CDS.6026 or g.23290.CDS.5750 or g.23290.CDS.4853 or g.23290.CDS.5110 or g.23290.CDS.4031 or g.23290.CDS.4599 or g.23290.CDS.4204 or g.23290.CDS.3278 or g.23290.CDS.4351 or g.23290.CDS.5092 or g.23290.CDS.1153 or g.23290.CDS.5013 or g.23290.CDS.6091 or g.23290.CDS.3235 or g.23290.CDS.4891 or g.23290.CDS.4399 or g.23290.CDS.3587 or g.23290.CDS.4487 or g.23290.CDS.5541 or g.23290.CDS.1329 or g.23290.CDS.4887 or g.23290.CDS.4001 or g.23290.CDS.2933 or g.23290.CDS.3523 or g.23290.CDS.271 or g.23290.CDS.1107 or g.23290.CDS.2395

40. 7-methyl-3-hydroxy-octanoyl-ACP hydro-lyase (3HAD7M8)
   7-methyl-3-hydroxy-octanoyl-ACP → 7-methyl-trans-oct-2-enoyl-ACP + Water  (cytosol)
   Genes: unknown gene

41. 7mtoct2eACP[c][e]:nad[c]P+ oxidoreductase (A-specific) (EAR7M8)
   7-methyl-trans-oct-2-enoyl-ACP + proton + Nicotinamide adenine dinucleotide phosphate - reduced → 7-methyl-octanoyl-ACP + Nicotinamide adenine dinucleotide phosphate  (cytosol)
   Genes: unknown gene

42. 7-methyl-octanoyl-ACPmalonyl-[acyl-carrier-protein] C-acyltransferase (decarboxylating) (3OAS7M8)
   7-methyl-octanoyl-ACP + proton + Malonyl-[acyl-carrier protein] → 9-methyl-3-oxo-decanoyl-ACP + acyl carrier protein + carbon dioxide  (cytosol)
   Genes: g.23290.CDS.2569 and g.23290.CDS.2154

43. 9-methyl-3-oxo-decanoyl-ACPNADP+ oxidoreductase (3OAR9M10)
   9-methyl-3-oxo-decanoyl-ACP + proton + Nicotinamide adenine dinucleotide phosphate - reduced ⇌ 9-methyl-3-hydroxy-decanoyl-ACP + Nicotinamide adenine dinucleotide phosphate  (cytosol)
   Genes: g.23290.CDS.1329 or g.23290.CDS.5541 or g.23290.CDS.4887 or g.23290.CDS.4001 or g.23290.CDS.1107 or g.23290.CDS.2395 or g.23290.CDS.3523 or g.23290.CDS.2933 or g.23290.CDS.271 or g.23290.CDS.1153 or g.23290.CDS.5092 or g.23290.CDS.4351 or g.23290.CDS.5013 or g.23290.CDS.4399 or g.23290.CDS.4891 or g.23290.CDS.6091 or g.23290.CDS.3235 or g.23290.CDS.3587 or g.23290.CDS.4487 or g.23290.CDS.5750 or g.23290.CDS.4853 or g.23290.CDS.5110 or g.23290.CDS.6026 or g.23290.CDS.4031 or g.23290.CDS.3278 or g.23290.CDS.4204 or g.23290.CDS.4599 or g.23290.CDS.3712 or g.23290.CDS.4488 or g.23290.CDS.6090

44. 9-methyl-3-hydroxy-decanoyl-ACP hydro-lyase (3HAD9M10)
   9-methyl-3-hydroxy-decanoyl-ACP → 9-methyl-trans-dec-2-enoyl-ACP + Water  (cytosol)
   Genes: unknown gene

45. 9mtdec2eACP[c][e]:nad[c]P+ oxidoreductase (A-specific (EAR9M10)
   9-methyl-trans-dec-2-enoyl-ACP + proton + Nicotinamide adenine dinucleotide phosphate - reduced → 9-methyl-decanoyl-ACP + Nicotinamide adenine dinucleotide phosphate  (cytosol)
   Genes: unknown gene

46. 9-methyl-decanoyl-ACPmalonyl-[acyl-carrier-protein] C-acyltransferase (decarboxylating) (3OAS9M10)
   9-methyl-decanoyl-ACP + proton + Malonyl-[acyl-carrier protein] → 11-methyl-3-oxo-dodecanoyl-ACP + acyl carrier protein + carbon dioxide  (cytosol)
   Genes: g.23290.CDS.2569 and g.23290.CDS.2154

47. 11-methyl-3-oxo-dodecanoyl-ACPNADP+ oxidoreductase (3OAR11M12)
   11-methyl-3-oxo-dodecanoyl-ACP + proton + Nicotinamide adenine dinucleotide phosphate - reduced ⇌ 11-methyl-3-hydroxy-dodecanoyl-ACP + Nicotinamide adenine dinucleotide phosphate  (cytosol)
   Genes: g.23290.CDS.4853 or g.23290.CDS.5110 or g.23290.CDS.5750 or g.23290.CDS.6026 or g.23290.CDS.4031 or g.23290.CDS.3278 or g.23290.CDS.4599 or g.23290.CDS.4204 or g.23290.CDS.3712 or g.23290.CDS.4488 or g.23290.CDS.6090 or g.23290.CDS.1329 or g.23290.CDS.5541 or g.23290.CDS.4887 or g.23290.CDS.4001 or g.23290.CDS.2395 or g.23290.CDS.1107 or g.23290.CDS.2933 or g.23290.CDS.3523 or g.23290.CDS.271 or g.23290.CDS.1153 or g.23290.CDS.5092 or g.23290.CDS.4351 or g.23290.CDS.5013 or g.23290.CDS.4399 or g.23290.CDS.4891 or g.23290.CDS.3235 or g.23290.CDS.6091 or g.23290.CDS.4487 or g.23290.CDS.3587

48. 11-methyl-3-hydroxy-dodecanoyl-ACP hydro-lyase (3HAD11M12)
   11-methyl-3-hydroxy-dodecanoyl-ACP → 11-methyl-trans-dodec-2-enoyl-ACP + Water  (cytosol)
   Genes: unknown gene

49. 11mtddec2eACP[c][e]:nad[c]P+ oxidoreductase (A-specific) (EAR11M12)
   11-methyl-trans-dodec-2-enoyl-ACP + proton + Nicotinamide adenine dinucleotide phosphate - reduced → 11-methyl-dodecanoyl-ACP + Nicotinamide adenine dinucleotide phosphate  (cytosol)
   Genes: unknown gene

50. 11-methyl-dodecanoyl-ACPmalonyl-[acyl-carrier-protein] C-acyltransferase (decarboxylating) (3OAS11M12)
   11-methyl-dodecanoyl-ACP + proton + Malonyl-[acyl-carrier protein] → 13-methyl-3-oxo-tetra-decanoyl-ACP + acyl carrier protein + carbon dioxide  (cytosol)
   Genes: g.23290.CDS.2154 and g.23290.CDS.2569

51. 13-methyl-3-oxo-tetra-decanoyl-ACPNADP+ oxidoreductase (3OAR13M14)
   13-methyl-3-oxo-tetra-decanoyl-ACP + proton + Nicotinamide adenine dinucleotide phosphate - reduced ⇌ 13-methyl-3-hydroxy-tetra-decanoyl-ACP + Nicotinamide adenine dinucleotide phosphate  (cytosol)
   Genes: g.23290.CDS.3278 or g.23290.CDS.4599 or g.23290.CDS.4204 or g.23290.CDS.4853 or g.23290.CDS.5750 or g.23290.CDS.5110 or g.23290.CDS.6026 or g.23290.CDS.4031 or g.23290.CDS.4488 or g.23290.CDS.6090 or g.23290.CDS.3712 or g.23290.CDS.4001 or g.23290.CDS.1107 or g.23290.CDS.2395 or g.23290.CDS.2933 or g.23290.CDS.3523 or g.23290.CDS.271 or g.23290.CDS.1329 or g.23290.CDS.5541 or g.23290.CDS.4887 or g.23290.CDS.4399 or g.23290.CDS.4891 or g.23290.CDS.6091 or g.23290.CDS.3235 or g.23290.CDS.3587 or g.23290.CDS.4487 or g.23290.CDS.1153 or g.23290.CDS.5092 or g.23290.CDS.4351 or g.23290.CDS.5013

52. 13-methyl-3-hydroxy-tetra-decanoyl-ACP hydro-lyase (3HAD13M14)
   13-methyl-3-hydroxy-tetra-decanoyl-ACP → 13-methyl-trans-tetra-dec-2-enoyl-ACP + Water  (cytosol)
   Genes: unknown gene

53. 13mtmrs2eACP[c][e]:nad[c]P+ oxidoreductase (A-specific) (EAR13M14)
   13-methyl-trans-tetra-dec-2-enoyl-ACP + proton + Nicotinamide adenine dinucleotide phosphate - reduced → 13-methyl-tetra-decanoyl-ACP + Nicotinamide adenine dinucleotide phosphate  (cytosol)
   Genes: unknown gene

54. 13-methyl-tetra-decanoyl-ACPmalonyl-[acyl-carrier-protein] C-acyltransferase (decarboxylating) (3OAS13M14)
   13-methyl-tetra-decanoyl-ACP + proton + Malonyl-[acyl-carrier protein] → 15-methyl-3-oxo-hexa-decanoyl-ACP + acyl carrier protein + carbon dioxide  (cytosol)
   Genes: g.23290.CDS.2154 and g.23290.CDS.2569

55. 15-methyl-3-oxo-hexa-decanoyl-ACPNADP+ oxidoreductase (3OAR15M16)
   15-methyl-3-oxo-hexa-decanoyl-ACP + proton + Nicotinamide adenine dinucleotide phosphate - reduced ⇌ 15-methyl-3-hydroxy-hexa-decanoyl-ACP + Nicotinamide adenine dinucleotide phosphate  (cytosol)
   Genes: g.23290.CDS.4488 or g.23290.CDS.6090 or g.23290.CDS.3712 or g.23290.CDS.4599 or g.23290.CDS.4204 or g.23290.CDS.3278 or g.23290.CDS.6026 or g.23290.CDS.4853 or g.23290.CDS.5750 or g.23290.CDS.5110 or g.23290.CDS.4031 or g.23290.CDS.3235 or g.23290.CDS.6091 or g.23290.CDS.4891 or g.23290.CDS.4399 or g.23290.CDS.3587 or g.23290.CDS.4487 or g.23290.CDS.4351 or g.23290.CDS.1153 or g.23290.CDS.5092 or g.23290.CDS.5013 or g.23290.CDS.4001 or g.23290.CDS.3523 or g.23290.CDS.2933 or g.23290.CDS.271 or g.23290.CDS.2395 or g.23290.CDS.1107 or g.23290.CDS.5541 or g.23290.CDS.1329 or g.23290.CDS.4887

56. 15-methyl-3-hydroxy-hexa-decanoyl-ACP hydro-lyase (3HAD15M16)
   15-methyl-3-hydroxy-hexa-decanoyl-ACP → 15-methyl-trans-hexa-dec-2-enoyl-ACP + Water  (cytosol)
   Genes: unknown gene

57. 15mtpalm2eACP[c][e]:nad[c]P+ oxidoreductase (A-specific) (EAR15M16)
   15-methyl-trans-hexa-dec-2-enoyl-ACP + proton + Nicotinamide adenine dinucleotide phosphate - reduced → 15-methyl-hexa-decanoyl-ACP + Nicotinamide adenine dinucleotide phosphate  (cytosol)
   Genes: unknown gene

58. 4-methyl-3-oxo-hexanoyl-ACPmalonyl-[acyl-carrier-protein] C-acyltransferase (decarboxylating) (3OAS4M3O6)
   2-methylbutanoyl-ACP,2-methylbutyryl-ACP + proton + Malonyl-[acyl-carrier protein] → 4-methyl-3-oxo-hexanoyl-ACP + acyl carrier protein + carbon dioxide  (cytosol)
   Genes: g.23290.CDS.2569 and g.23290.CDS.2154

59. 4-methyl-3-oxo-hexanoyl-ACPNADP+ oxidoreductase (3OAR4M6)
   4-methyl-3-oxo-hexanoyl-ACP + proton + Nicotinamide adenine dinucleotide phosphate - reduced ⇌ 4-methyl-3-hydroxy-hexanoyl-ACP + Nicotinamide adenine dinucleotide phosphate  (cytosol)
   Genes: g.23290.CDS.4488 or g.23290.CDS.6090 or g.23290.CDS.3712 or g.23290.CDS.3278 or g.23290.CDS.4599 or g.23290.CDS.4204 or g.23290.CDS.4853 or g.23290.CDS.5750 or g.23290.CDS.5110 or g.23290.CDS.6026 or g.23290.CDS.4031 or g.23290.CDS.4891 or g.23290.CDS.4399 or g.23290.CDS.6091 or g.23290.CDS.3235 or g.23290.CDS.3587 or g.23290.CDS.4487 or g.23290.CDS.5092 or g.23290.CDS.1153 or g.23290.CDS.4351 or g.23290.CDS.5013 or g.23290.CDS.4001 or g.23290.CDS.1107 or g.23290.CDS.2395 or g.23290.CDS.3523 or g.23290.CDS.2933 or g.23290.CDS.271 or g.23290.CDS.1329 or g.23290.CDS.5541 or g.23290.CDS.4887

60. 4-methyl-3-hydroxy-hexanoyl-ACP hydro-lyase (3HAD4M6)
   4-methyl-3-hydroxy-hexanoyl-ACP → 4-methyl-trans-hex-2-enoyl-ACP + Water  (cytosol)
   Genes: unknown gene

61. 4mthex2eACP[c][e]:nad[c]P+ oxidoreductase (A-specific) (EAR4M6)
   4-methyl-trans-hex-2-enoyl-ACP + proton + Nicotinamide adenine dinucleotide phosphate - reduced → 4-methyl-hexanoyl-ACP + Nicotinamide adenine dinucleotide phosphate  (cytosol)
   Genes: unknown gene

62. 4-methyl-hexanoyl-ACPmalonyl-[acyl-carrier-protein] C-acyltransferase (decarboxylating) (3OAS4M6)
   4-methyl-hexanoyl-ACP + proton + Malonyl-[acyl-carrier protein] → 6-methyl-3-oxo-octanoyl-ACP + acyl carrier protein + carbon dioxide  (cytosol)
   Genes: g.23290.CDS.2154 and g.23290.CDS.2569

63. 6-methyl-3-oxo-octanoyl-ACPNADP+ oxidoreductase (3OAR6M8)
   6-methyl-3-oxo-octanoyl-ACP + proton + Nicotinamide adenine dinucleotide phosphate - reduced ⇌ 6-methyl-3-hydroxy-octanoyl-ACP + Nicotinamide adenine dinucleotide phosphate  (cytosol)
   Genes: g.23290.CDS.3278 or g.23290.CDS.4599 or g.23290.CDS.4204 or g.23290.CDS.5750 or g.23290.CDS.4853 or g.23290.CDS.5110 or g.23290.CDS.6026 or g.23290.CDS.4031 or g.23290.CDS.4488 or g.23290.CDS.6090 or g.23290.CDS.3712 or g.23290.CDS.4001 or g.23290.CDS.2395 or g.23290.CDS.1107 or g.23290.CDS.3523 or g.23290.CDS.271 or g.23290.CDS.2933 or g.23290.CDS.1329 or g.23290.CDS.5541 or g.23290.CDS.4887 or g.23290.CDS.4399 or g.23290.CDS.4891 or g.23290.CDS.6091 or g.23290.CDS.3235 or g.23290.CDS.3587 or g.23290.CDS.4487 or g.23290.CDS.5092 or g.23290.CDS.1153 or g.23290.CDS.4351 or g.23290.CDS.5013

64. 6-methyl-3-hydroxy-octanoyl-ACP hydro-lyase (3HAD6M8)
   6-methyl-3-hydroxy-octanoyl-ACP → 6-methyl-trans-oct-2-enoyl-ACP + Water  (cytosol)
   Genes: unknown gene

65. 6mtoct2eACP[c][e]:nad[c]P+ oxidoreductase (A-specific) (EAR6M8)
   6-methyl-trans-oct-2-enoyl-ACP + proton + Nicotinamide adenine dinucleotide phosphate - reduced → 6-methyl-octanoyl-ACP + Nicotinamide adenine dinucleotide phosphate  (cytosol)
   Genes: unknown gene

66. 6-methyl-octanoyl-ACPmalonyl-[acyl-carrier-protein] C-acyltransferase (decarboxylating) (3OAS6M8)
   6-methyl-octanoyl-ACP + proton + Malonyl-[acyl-carrier protein] → 8-methyl-3-oxo-decanoyl-ACP + acyl carrier protein + carbon dioxide  (cytosol)
   Genes: g.23290.CDS.2154 and g.23290.CDS.2569

67. 8-methyl-3-oxo-decanoyl-ACPNADP+ oxidoreductase (3OAR8M10)
   8-methyl-3-oxo-decanoyl-ACP + proton + Nicotinamide adenine dinucleotide phosphate - reduced ⇌ 8-methyl-3-hydroxy-decanoyl-ACP + Nicotinamide adenine dinucleotide phosphate  (cytosol)
   Genes: g.23290.CDS.1107 or g.23290.CDS.2395 or g.23290.CDS.271 or g.23290.CDS.3523 or g.23290.CDS.2933 or g.23290.CDS.4001 or g.23290.CDS.4887 or g.23290.CDS.1329 or g.23290.CDS.5541 or g.23290.CDS.4487 or g.23290.CDS.3587 or g.23290.CDS.4891 or g.23290.CDS.4399 or g.23290.CDS.3235 or g.23290.CDS.6091 or g.23290.CDS.5013 or g.23290.CDS.5092 or g.23290.CDS.1153 or g.23290.CDS.4351 or g.23290.CDS.3278 or g.23290.CDS.4599 or g.23290.CDS.4204 or g.23290.CDS.4031 or g.23290.CDS.5750 or g.23290.CDS.4853 or g.23290.CDS.5110 or g.23290.CDS.6026 or g.23290.CDS.6090 or g.23290.CDS.4488 or g.23290.CDS.3712

68. 8-methyl-3-hydroxy-decanoyl-ACP hydro-lyase (3HAD8M10)
   8-methyl-3-hydroxy-decanoyl-ACP → 8-methyl-trans-dec-2-enoyl-ACP + Water  (cytosol)
   Genes: unknown gene

69. 8mtdec2eACP[c][e]:nad[c]P+ oxidoreductase (A-specific) (EAR8M10)
   8-methyl-trans-dec-2-enoyl-ACP + proton + Nicotinamide adenine dinucleotide phosphate - reduced → 8-methyl-decanoyl-ACP + Nicotinamide adenine dinucleotide phosphate  (cytosol)
   Genes: unknown gene

70. 8-methyl-decanoyl-ACPmalonyl-[acyl-carrier-protein] C-acyltransferase (decarboxylating) (3OAS8M10)
   8-methyl-decanoyl-ACP + proton + Malonyl-[acyl-carrier protein] → 10-methyl-3-oxo-dodecanoyl-ACP + acyl carrier protein + carbon dioxide  (cytosol)
   Genes: g.23290.CDS.2569 and g.23290.CDS.2154

71. 10-methyl-3-oxo-dodecanoyl-ACPNADP+ oxidoreductase (3OAR10M12)
   10-methyl-3-oxo-dodecanoyl-ACP + proton + Nicotinamide adenine dinucleotide phosphate - reduced ⇌ 10-methyl-3-hydroxy-dodecanoyl-ACP + Nicotinamide adenine dinucleotide phosphate  (cytosol)
   Genes: g.23290.CDS.3712 or g.23290.CDS.4488 or g.23290.CDS.6090 or g.23290.CDS.6026 or g.23290.CDS.4853 or g.23290.CDS.5750 or g.23290.CDS.5110 or g.23290.CDS.4031 or g.23290.CDS.4599 or g.23290.CDS.4204 or g.23290.CDS.3278 or g.23290.CDS.4351 or g.23290.CDS.1153 or g.23290.CDS.5092 or g.23290.CDS.5013 or g.23290.CDS.3235 or g.23290.CDS.6091 or g.23290.CDS.4399 or g.23290.CDS.4891 or g.23290.CDS.4487 or g.23290.CDS.3587 or g.23290.CDS.5541 or g.23290.CDS.1329 or g.23290.CDS.4887 or g.23290.CDS.4001 or g.23290.CDS.3523 or g.23290.CDS.2933 or g.23290.CDS.271 or g.23290.CDS.2395 or g.23290.CDS.1107

72. 10-methyl-3-hydroxy-dodecanoyl-ACP hydro-lyase (3HAD10M12)
   10-methyl-3-hydroxy-dodecanoyl-ACP → 10-methyl-trans-dodec-2-enoyl-ACP + Water  (cytosol)
   Genes: unknown gene

73. 10mtddec2eACP[c][e]:nad[c]P+ oxidoreductase (A-specific) (EAR10M12)
   10-methyl-trans-dodec-2-enoyl-ACP + proton + Nicotinamide adenine dinucleotide phosphate - reduced → 10-methyl-dodecanoyl-ACP + Nicotinamide adenine dinucleotide phosphate  (cytosol)
   Genes: unknown gene

74. 10-methyl-dodecanoyl-ACPmalonyl-[acyl-carrier-protein] C-acyltransferase (decarboxylating) (3OAS10M12)
   10-methyl-dodecanoyl-ACP + proton + Malonyl-[acyl-carrier protein] → 12-methyl-3-oxo-tetra-decanoyl-ACP + acyl carrier protein + carbon dioxide  (cytosol)
   Genes: g.23290.CDS.2154 and g.23290.CDS.2569

75. 12-methyl-3-oxo-tetra-decanoyl-ACPNADP+ oxidoreductase (3OAR12M14)
   12-methyl-3-oxo-tetra-decanoyl-ACP + proton + Nicotinamide adenine dinucleotide phosphate - reduced ⇌ 12-methyl-3-hydroxy-tetra-decanoyl-ACP + Nicotinamide adenine dinucleotide phosphate  (cytosol)
   Genes: g.23290.CDS.6026 or g.23290.CDS.5750 or g.23290.CDS.4853 or g.23290.CDS.5110 or g.23290.CDS.4031 or g.23290.CDS.4599 or g.23290.CDS.4204 or g.23290.CDS.3278 or g.23290.CDS.3712 or g.23290.CDS.4488 or g.23290.CDS.6090 or g.23290.CDS.5541 or g.23290.CDS.1329 or g.23290.CDS.4887 or g.23290.CDS.4001 or g.23290.CDS.3523 or g.23290.CDS.2933 or g.23290.CDS.271 or g.23290.CDS.1107 or g.23290.CDS.2395 or g.23290.CDS.4351 or g.23290.CDS.5092 or g.23290.CDS.1153 or g.23290.CDS.5013 or g.23290.CDS.6091 or g.23290.CDS.3235 or g.23290.CDS.4399 or g.23290.CDS.4891 or g.23290.CDS.3587 or g.23290.CDS.4487

76. 12-methyl-3-hydroxy-tetra-decanoyl-ACP hydro-lyase (3HAD12M14)
   12-methyl-3-hydroxy-tetra-decanoyl-ACP → 12-methyl-trans-tetra-dec-2-enoyl-ACP + Water  (cytosol)
   Genes: unknown gene